Heme synthesis in Dyadobacter fermentans DSM 18053
Subsystem of AGORA 1.03 Dyadobacter fermentans DSM 18053, a genome-scale metabolic model of Dyadobacter fermentans DSM 18053. It holds 9 reactions and 10 genes.

1. Ferrochelatase, Cytosol
   Fe2+ + Protoporphyrin -> 2 H+ + Protoheme  (cytosol)
   Genes: g.1690.peg.3195

2. Heme O synthase, EC 2.5.1.-
   Farnesyl diphosphate + H2O + Protoheme -> Heme O + Diphosphate  (cytosol)
   Genes: g.1690.peg.2623

3. glutamate-1-semialdehyde aminotransferase, EC 5.4.3.8
   L-Glutamate 1-semialdehyde <-> 5-Amino-4-oxopentanoate  (cytosol)
   Genes: g.1690.peg.1620 or g.1690.peg.681 or g.1690.peg.4640

4. Porphobilinogen Synthase, EC 4.2.1.24
   2 5-Amino-4-oxopentanoate -> 2 H2O + H+ + Porphobilinogen  (cytosol)
   Genes: g.1690.peg.3501

5. Hydroxymethylbilane Synthase, EC 2.5.1.61, 4.3.1.8
   H2O + 4 Porphobilinogen -> Hydroxymethylbilane + 4 Ammonium  (cytosol)
   Genes: g.1690.peg.2518

6. Uroporphyrinogen-Iii Synthase, EC 4.2.1.75
   Hydroxymethylbilane -> H2O + Uroporphyrinogen III  (cytosol)
   Genes: g.1690.peg.2807

7. Uroporphyrinogen Decarboxylase (Uroporphyrinogen Iii), EC 4.1.1.37
   4 H+ + Uroporphyrinogen III -> 4 CO2 + Coproporphyrinogen III  (cytosol)
   Genes: g.1690.peg.2184

8. Coproporphyrinogen Oxidase (O2 Required), EC 1.3.3.3
   Coproporphyrinogen III + 2 H+ + O2 -> 2 CO2 + 2 H2O + Protoporphyrinogen IX  (cytosol)
   Genes: g.1690.peg.1402

9. uroporphyrinogen decarboxylase (uroporphyrinogen I)
   UroporphyrinogenI + 4 H+ -> 4 CO2 + Coproporphyrinogen I  (cytosol)
   Genes: g.1690.peg.2184